Path2Models BMID000000141300: Caprolactam degradation
Organism: Cronobacter sakazakii (strain ATCC BAA-894)
2 reactions and 2 genes.
The model assigns no subsystems; reactions are grouped by the KEGG pathway of their KEGG reaction, so a group may be only a fragment of its pathway. Arrows are two-way because the pipeline did not curate directions.

1. (S)-3-hydroxyacyl-CoA:NAD+ oxidoreductase (MNXR60328_i), EC 1.1.1.157, 1.1.1.35
   H(+) + NADH(2-) + 3-oxoadipyl-CoA(5-) <=> 3-hydroxyadipyl-CoA + NAD(+)  (intracellular)
   Genes: ESA_00882 or ESA_03714

2. (3S)-3-hydroxyacyl-CoA hydro-lyase (MNXR60329_i), EC 4.2.1.17
   H2O + 2,3-didehydroadipoyl-CoA <=> 3-hydroxyadipyl-CoA  (intracellular)
   Genes: ESA_00882 or ESA_03714